L-histidine biosynthesis in Ruminococcus sp. 5
Subsystem of Generated by homology with MetaCyc database (JunGeng/Microbiota-D3), a genome-scale metabolic model of Ruminococcus sp. 5. It holds 8 reactions and 7 genes.

1. phosphoribosyl-ATP pyrophosphatase;phosphoribosyl-ATP pyrophosphohydrolase, EC 3.6.1.31
   1-(5-phospho-beta-D-ribosyl)-ATP + H2O → 1-(5-phospho-beta-D-ribosyl)-AMP + diphosphate + 2 H+  (system)
   Genes: WP_008702994.1

2. phosphoribosyl-AMP cyclohydrolase, EC 3.5.4.19
   1-(5-phospho-beta-D-ribosyl)-AMP + H2O → 1-(5-phospho-beta-D-ribosyl)-5-[(5-phosphoribosylamino)methylideneamino]imidazole-4-carboxamide  (system)
   Genes: WP_008702994.1

3. N1-((5'-phosphoribosyl)-formimino)-5-iminoimidazole-4-carboxyamide ribonucleotide isomerase;1-(5-phosphoribosyl)-5-[(5-phosphoribosylamino)methylideneamino]imidazole-4-carboxamide isomerase;phosphoribosyl-formimino-5-aminoimidazole-4-carboxamide ribonucleotide isomerase, EC 5.3.1.16
   1-(5-phospho-beta-D-ribosyl)-5-[(5-phosphoribosylamino)methylideneamino]imidazole-4-carboxamide → phosphoribulosylformimino-AICAR-phosphate  (system)
   Genes: WP_008706264.1

4. imidazole-glycerol-phosphate synthase;imidazole glycerol phosphate synthase, EC 4.3.2.10
   L-glutamine + phosphoribulosylformimino-AICAR-phosphate → 5-amino-1-(5-phospho-D-ribosyl)imidazole-4-carboxamide + D-erythro-imidazole-glycerol-phosphate + L-glutamate + H+  (system)
   Genes: WP_008703500.1 or WP_008703502.1

5. imidazoleglycerol-phosphate dehydratase;imidazoleglycerolphosphate dehydratase;imidazoleglycerol phosphate dehydratase, EC 4.2.1.19
   D-erythro-imidazole-glycerol-phosphate → imidazole acetol-phosphate + H2O  (system)
   Genes: WP_008702993.1

6. histidinol-phosphate aminotransferase;histidinol phosphate aminotransferase;L-histidinol-phosphate:2-oxoglutarate aminotransferase, EC 2.6.1.9
   2-oxoglutarate + L-histidinol phosphate ⇌ L-glutamate + imidazole acetol-phosphate  (system)
   Genes: WP_008706439.1

7. histidinol dehydrogenase
   histidinol + NAD+ ⇌ histidinal + NADH + H+  (system)
   Genes: WP_008702991.1
   Evidence: PMID 8037463, 22303266

8. histidinol dehydrogenase;histidinal dehydrogenase
   histidinal + NAD+ + H2O → L-histidine + NADH + 2 H+  (system)
   Genes: WP_008702991.1
   Evidence: PMID 8037463, 22303266

Genes: WP_008702993.1, WP_008702994.1, WP_008702991.1, WP_008706439.1, WP_008703500.1, WP_008703502.1, WP_008706264.1